A KEGG organism pathway
Organism: Rickettsia africae (Prokaryotes > Bacteria > Alphaproteobacteria > Rickettsia)
Genes are placed on KEGG's reference pathway by orthology. The organism may not use every step.

Reaction sequence 1:
(1) Oxaloacetate + Acetyl-CoA => Citrate. Citrate + CoA <=> Acetyl-CoA + H2O + Oxaloacetate (R00351, EC 2.3.3.1). Catalysed by citrate synthase: gltA (RAF_ORF1196).
(2) Citrate => Isocitrate. Citrate <=> cis-Aconitate + H2O (R01325, EC 4.2.1.3). Catalysed by aconitate hydratase: acnA (RAF_ORF1124). Then: Isocitrate <=> cis-Aconitate + H2O (R01900, EC 4.2.1.3). Catalysed by aconitate hydratase: acnA. Alternatively: Citrate <=> Isocitrate (R01324, EC 4.2.1.3). Catalysed by aconitate hydratase: acnA.
(3) Isocitrate => 2-Oxoglutarate. Isocitrate + NADP+ <=> Oxalosuccinate + NADPH + H+ (R01899, EC 1.1.1.42). Catalysed by isocitrate dehydrogenase: icd (RAF_ORF0327). Then: Oxalosuccinate <=> 2-Oxoglutarate + CO2 (R00268, EC 1.1.1.42). Catalysed by isocitrate dehydrogenase: icd. Alternatively: Isocitrate + NADP+ <=> 2-Oxoglutarate + CO2 + NADPH + H+ (R00267, EC 1.1.1.42). Catalysed by isocitrate dehydrogenase: icd.

Reaction sequence 2 (genes listed for only part of it):
(1) L-Aspartate => 4-Phospho-L-aspartate. ATP + L-Aspartate <=> ADP + 4-Phospho-L-aspartate (R00480, EC 2.7.2.4). Catalysed by aspartate kinase: lysC (RAF_ORF1059).
(2) 4-Phospho-L-aspartate => L-Aspartate 4-semialdehyde. L-Aspartate 4-semialdehyde + Orthophosphate + NADP+ <=> 4-Phospho-L-aspartate + NADPH + H+ (R02291, EC 1.2.1.11). Catalysed by aspartate-semialdehyde dehydrogenase: asd (RAF_ORF0399).
(3) L-Aspartate 4-semialdehyde => (2S,4S)-4-Hydroxy-2,3,4,5-tetrahydrodipicolinate. L-Aspartate 4-semialdehyde + Pyruvate <=> (2S,4S)-4-Hydroxy-2,3,4,5-tetrahydrodipicolinate + H2O (R10147, EC 4.3.3.7). Catalysed by 4-hydroxy-tetrahydrodipicolinate synthase: dapA (RAF_ORF0554).
(4) (2S,4S)-4-Hydroxy-2,3,4,5-tetrahydrodipicolinate => 2,3,4,5-Tetrahydrodipicolinate. 2,3,4,5-Tetrahydrodipicolinate + NAD+ + H2O <=> (2S,4S)-4-Hydroxy-2,3,4,5-tetrahydrodipicolinate + NADH + H+ (R04198, EC 1.17.1.8). Catalysed by 4-hydroxy-tetrahydrodipicolinate reductase: dapB (RAF_ORF0179). Alternatively: 2,3,4,5-Tetrahydrodipicolinate + NADP+ + H2O <=> (2S,4S)-4-Hydroxy-2,3,4,5-tetrahydrodipicolinate + NADPH + H+ (R04199, EC 1.17.1.8). Catalysed by 4-hydroxy-tetrahydrodipicolinate reductase: dapB.
(5) 2,3,4,5-Tetrahydrodipicolinate => N-Succinyl-2-L-amino-6-oxoheptanedioate. Succinyl-CoA + 2,3,4,5-Tetrahydrodipicolinate + H2O <=> CoA + N-Succinyl-2-L-amino-6-oxoheptanedioate (R04365, EC 2.3.1.117). Catalysed by 2,3,4,5-tetrahydropyridine-2,6-dicarboxylate N-succinyltransferase: dapD (RAF_ORF0234).
(6) N-Succinyl-2-L-amino-6-oxoheptanedioate => N-Succinyl-LL-2,6-diaminoheptanedioate. Reaction R04475. No gene is listed for this step.
(7) N-Succinyl-LL-2,6-diaminoheptanedioate => LL-2,6-Diaminoheptanedioate. N-Succinyl-LL-2,6-diaminoheptanedioate + H2O <=> Succinate + LL-2,6-Diaminoheptanedioate (R02734, EC 3.5.1.18). Catalysed by succinyl-diaminopimelate desuccinylase: dapE (RAF_ORF1234).
(8) LL-2,6-Diaminoheptanedioate <=> meso-2,6-Diaminoheptanedioate (R02735, EC 5.1.1.7). Catalysed by diaminopimelate epimerase: dapF (RAF_ORF0540).
(9) meso-2,6-Diaminoheptanedioate => L-Lysine. Reaction R00451. No gene is listed for this step.

Further reactions:
  3-Methyl-2-oxobutanoic acid <=> L-Valine. L-Valine + 2-Oxoglutarate <=> 3-Methyl-2-oxobutanoic acid + L-Glutamate (R01214, EC 2.6.1.42). Catalysed by branched-chain amino acid aminotransferase: ilvE (RAF_ORF0553).
  (S)-3-Methyl-2-oxopentanoic acid <=> L-Isoleucine. L-Isoleucine + 2-Oxoglutarate <=> (S)-3-Methyl-2-oxopentanoic acid + L-Glutamate (R02199, EC 2.6.1.42). Catalysed by branched-chain amino acid aminotransferase: ilvE.
  N-Acetyl-L-glutamate => N-Acetyl-L-glutamate 5-phosphate. ATP + N-Acetyl-L-glutamate <=> ADP + N-Acetyl-L-glutamate 5-phosphate (R02649, EC 2.7.2.8). Catalysed by acetylglutamate kinase: argB (RAF_ORF0127).
  D-Ribulose 5-phosphate <=> D-Ribose 5-phosphate. D-Ribose 5-phosphate <=> D-Ribulose 5-phosphate (R01056, EC 5.3.1.6). Catalysed by ribose 5-phosphate isomerase B: lacA (RAF_ORF0376).
  Phenylpyruvate => L-Phenylalanine. L-Phenylalanine + 2-Oxoglutarate <=> Phenylpyruvate + L-Glutamate (R00694, EC 2.6.1.1). Catalysed by aspartate aminotransferase: aatA (RAF_ORF0112).
  3-(4-Hydroxyphenyl)pyruvate => L-Tyrosine. L-Tyrosine + 2-Oxoglutarate <=> 3-(4-Hydroxyphenyl)pyruvate + L-Glutamate (R00734, EC 2.6.1.1). Catalysed by aspartate aminotransferase: aatA.
  L-Aspartate <=> Oxaloacetate. L-Aspartate + 2-Oxoglutarate <=> Oxaloacetate + L-Glutamate (R00355, EC 2.6.1.1). Catalysed by aspartate aminotransferase: aatA.
  L-Glutamate => L-Glutamine. ATP + L-Glutamate + Ammonia <=> ADP + Orthophosphate + L-Glutamine (R00253, EC 6.3.1.2). Catalysed by glutamine synthetase: glnA (RAF_ORF0615).
  Glycine <=> L-Serine. 5,10-Methylenetetrahydrofolate + Glycine + H2O <=> Tetrahydrofolate + L-Serine (R00945, EC 2.1.2.1). Catalysed by glycine hydroxymethyltransferase: glyA (RAF_ORF1044).
  L-Leucine <=> 4-Methyl-2-oxopentanoate. L-Leucine + 2-Oxoglutarate <=> 4-Methyl-2-oxopentanoate + L-Glutamate (R01090, EC 2.6.1.42). Catalysed by branched-chain amino acid aminotransferase: ilvE.

This pathway is Biosynthesis of amino acids - Rickettsia africae.
KEGG pathway raf01230
Class: Pathway map

Modules complete in this genome:
  Citrate cycle, first carbon oxidation, oxaloacetate => 2-oxoglutarate (M00010)
